RNA polymerase - Idiomarina sp. OT37-5b
KEGG pathway idt03020
Organism: Idiomarina sp. OT37-5b (Prokaryotes > Bacteria > other Gammaproteobacteria > Idiomarina)
The steps and any description are KEGG's general ones. This genome's genes are matched to them by orthology.
Only part of this genome's gene assignments is listed here.
Class: Genetic Information Processing > Transcription

Genes
C5610_09405: DNA-directed RNA polymerase subunit alpha [K03040; EC 2.7.7.6]
rpoB (C5610_01280): DNA-directed RNA polymerase subunit beta [K03043; EC 2.7.7.6]
rpoC (C5610_01285): DNA-directed RNA polymerase subunit beta' [K03046; EC 2.7.7.6]
C5610_12350: DNA-directed RNA polymerase subunit omega [K03060; EC 2.7.7.6]
